1292.160 (emmamglass/PATHGENN): Selenocompound metabolism
Organism: Staphylococcus warneri
7 reactions and 23 genes.
The model file names no subsystems; reactions are grouped by the subsystem or pathway that their identifiers have in BiGG, VMH, KEGG or MetaCyc, so a group may be only a fragment of its pathway.
Gene identifiers with a prefix, such as sphz:E3D81_00260, appear to be sequence matches in KEGG and can belong to other species.

- Selenite + 3 NADPH + 4 H+ <-> Selenide + 3 H2O + 3 NADP in the cytosol. Hydrogen selenide:NADP+ oxidoreductase (EC 1.8.1.-, 1.8.1.9), encoded by sphz:E3D81_00260 or elm:ELI_0642 or sdo:SD1155_06595 or mauu:NCTC10437_02579 or mauu:NCTC10437_03774 or gmc:GY4MC1_1320 or rpa:RPA3954 or taci:TDSAC_0959 or sdo:SD1155_09510.
- H2O + ATP + Selenide <-> Selenophosphate + Phosphate + AMP + H+ in the cytosol. Selenide,Water Dikinase (EC 2.7.9.3), encoded by thw:BMG03_15990.
- Methylselenic acid + 2 NADPH + 3 H+ <-> Methaneselenol + 2 H2O + 2 NADP in the cytosol. methaneselenol:NADP+ oxidoreductase (EC 1.8.1.9), encoded by sphz:E3D81_00260 or elm:ELI_0642 or sdo:SD1155_06595 or mauu:NCTC10437_02579 or mauu:NCTC10437_03774 or gmc:GY4MC1_1320 or rpa:RPA3954 or taci:TDSAC_0959 or sdo:SD1155_09510.
- Selenate + ATP <-> PPi + Adenylylselenate in the cytosol. ATP:selenate adenylyltransferase (EC 2.7.7.4), encoded by bgz:XH91_06245 or nio:NITINOP_1277 or aoz:HUE56_19560 or pmob:HG718_01310 or aeh:Mlg_1260 or swa:A284_01330 or gak:X907_2153.
- Selenocysteine + O-Phosphorylhomoserine <-> Selenocystathionine + Phosphate in the cytosol. O-phosphorylhomoserine phosphate-lyase (adding selenocysteine) (EC 2.5.1.48), encoded by swa:A284_11420.
- H2O + Selenocystathionine <-> NH3 + Pyruvate + Selenohomocysteine in the cytosol. Selenocystathionine L-homocysteine-lyase (deaminating) (EC 4.4.1.8), encoded by fia:NA23_01565 or swa:A284_11425.
- 5-Methyltetrahydropteroyltri-L-glutamate + Selenohomocysteine <-> Tetrahydropteroyltri-L-glutamate + Selenomethionine in the cytosol. 5-methyltetrahydropteroyltri-L-glutamate:L-selenohomocysteine Se-methyltransferase (EC 2.1.1.13, 2.1.1.14), encoded by daa:AKL17_2636 or swa:A284_11435 or sagr:SAIL_20510.